A KEGG organism pathway
Organism: Aliarcobacter skirrowii (Prokaryotes > Bacteria > Campylobacterota > Aliarcobacter) (part 5 of 5)
Projected from a reference pathway through KEGG orthologs, so not all of it need apply to this organism.

Further reactions
* Cytidine <=> Cytosine. Cytidine + Orthophosphate <=> Cytosine + alpha-D-Ribose 1-phosphate (R02296, EC 2.4.2.2). Catalysed by purine/pyrimidine-nucleoside phosphorylase: EI285_03320, EI285_06860.
* dUDP <=> dUMP. ATP + dUMP <=> ADP + dUDP (R02098, EC 2.7.4.9). Catalysed by dTMP kinase: tmk.
* dUMP <=> dCMP. dCMP + H2O <=> dUMP + Ammonia (R01663, EC 3.5.4.12). Catalysed by dCMP deaminase: EI285_00145.
* dUTP <=> UTP. UTP + Formate <=> dUTP + CO2 + H2O (R11635, EC 1.1.98.6). Catalysed by ribonucleoside-triphosphate reductase (formate): EI285_04795.
* CTP <=> dCTP. CTP + Formate <=> dCTP + CO2 + H2O (R11636, EC 1.1.98.6). Catalysed by ribonucleoside-triphosphate reductase (formate): EI285_04795.
* L-Serine <=> 5,10-Methylenetetrahydromethanopterin. L-Serine + 5,6,7,8-Tetrahydromethanopterin <=> 5,10-Methylenetetrahydromethanopterin + Glycine + H2O (R09099, EC 2.1.2.1). Catalysed by glycine hydroxymethyltransferase: EI285_03495, EI285_06940.
* Chitobiose <=> N-Acetyl-D-glucosamine. Chitobiose + H2O <=> 2 N-Acetyl-D-glucosamine (R00022, EC 3.2.1.52). Catalysed by beta-N-acetylhexosaminidase: EI285_03420.
* Uroporphyrinogen I <=> Coproporphyrinogen I. Uroporphyrinogen I <=> Coproporphyrinogen I + 4 CO2 (R04972, EC 4.1.1.37). Catalysed by uroporphyrinogen decarboxylase: EI285_06645.
* Hydroxyproline <=> L-1-Pyrroline-3-hydroxy-5-carboxylate. Hydroxyproline + NAD+ <=> L-1-Pyrroline-3-hydroxy-5-carboxylate + NADH + H+ (R03291, EC 1.5.1.2). Catalysed by pyrroline-5-carboxylate reductase: EI285_06490.
* Hydroxyproline <=> L-1-Pyrroline-3-hydroxy-5-carboxylate. Hydroxyproline + NADP+ <=> L-1-Pyrroline-3-hydroxy-5-carboxylate + NADPH + H+ (R03293, EC 1.5.1.2). Catalysed by pyrroline-5-carboxylate reductase: EI285_06490.
* alpha-D-Ribose 1-phosphate <=> D-Ribose 5-phosphate (R01057, EC 5.4.2.2). Catalysed by phosphomannomutase / phosphoglucomutase: EI285_04375.
* UMP <=> UTP. UTP + H2O <=> UMP + Diphosphate (R00662, EC 3.6.1.-). Catalysed by nucleoside triphosphate pyrophosphatase: EI285_08825.
* UMP <=> Uridine. UMP + H2O <=> Uridine + Orthophosphate (R00963, EC 3.1.3.5). Catalysed by 5'-nucleotidase: EI285_03800, EI285_03840; 5'/3'-nucleotidase: surE.
* Thiamin diphosphate <=> Thiamin triphosphate. Thiamin diphosphate + ADP <=> Thiamin triphosphate + AMP (R11319, EC 2.7.4.3). Catalysed by adenylate kinase: EI285_03195, EI285_03200.
* Inositol 1-phosphate <=> myo-Inositol. Inositol 1-phosphate + H2O <=> myo-Inositol + Orthophosphate (R01185, EC 3.1.3.25). Catalysed by myo-inositol-1(or 4)-monophosphatase: EI285_02005, EI285_06795.
* 2-Polyprenyl-6-methoxy-1,4-benzoquinone <=> 2-Polyprenyl-3-methyl-6-methoxy-1,4-benzoquinone. 2-Polyprenyl-6-methoxy-1,4-benzoquinone + S-Adenosyl-L-methionine <=> 2-Polyprenyl-3-methyl-6-methoxy-1,4-benzoquinone + S-Adenosyl-L-homocysteine (R08774). Catalysed by demethylmenaquinone methyltransferase / 2-methoxy-6-polyprenyl-1,4-benzoquinol methylase: ubiE.
* meso-2,6-Diaminoheptanedioate <=> UDP-N-acetylmuramoyl-L-alanyl-gamma-D-glutamyl-meso-2,6-diaminopimelate. ATP + UDP-N-acetylmuramoyl-L-alanyl-D-glutamate + meso-2,6-Diaminoheptanedioate <=> ADP + Orthophosphate + UDP-N-acetylmuramoyl-L-alanyl-gamma-D-glutamyl-meso-2,6-diaminopimelate (R02788, EC 6.3.2.13). Catalysed by UDP-N-acetylmuramoyl-L-alanyl-D-glutamate--2,6-diaminopimelate ligase: EI285_07755.
* UDP-N-acetylmuramoyl-L-alanyl-gamma-D-glutamyl-meso-2,6-diaminopimelate <=> UDP-N-acetylmuramoyl-L-alanyl-D-glutamyl-6-carboxy-L-lysyl-D-alanyl-D-alanine. ATP + UDP-N-acetylmuramoyl-L-alanyl-gamma-D-glutamyl-meso-2,6-diaminopimelate + D-Alanyl-D-alanine <=> ADP + Orthophosphate + UDP-N-acetylmuramoyl-L-alanyl-D-glutamyl-6-carboxy-L-lysyl-D-alanyl-D-alanine (R04617, EC 6.3.2.10). Catalysed by UDP-N-acetylmuramoyl-tripeptide--D-alanyl-D-alanine ligase: EI285_06820.
* UDP-N-acetylmuramoyl-L-alanyl-D-glutamyl-6-carboxy-L-lysyl-D-alanyl-D-alanine <=> Undecaprenyl-diphospho-N-acetylmuramoyl-L-alanyl-D-glutamyl-meso-2,6-diaminopimeloyl-D-alanyl-D-alanine. UDP-N-acetylmuramoyl-L-alanyl-D-glutamyl-6-carboxy-L-lysyl-D-alanyl-D-alanine + di-trans,poly-cis-Undecaprenyl phosphate <=> UMP + Undecaprenyl-diphospho-N-acetylmuramoyl-L-alanyl-D-glutamyl-meso-2,6-diaminopimeloyl-D-alanyl-D-alanine (R05630, EC 2.7.8.13). Catalysed by phospho-N-acetylmuramoyl-pentapeptide-transferase: EI285_02250.
* Undecaprenyl-diphospho-N-acetylmuramoyl-L-alanyl-D-glutamyl-meso-2,6-diaminopimeloyl-D-alanyl-D-alanine <=> Undecaprenyl-diphospho-N-acetylmuramoyl-(N-acetylglucosamine)-L-alanyl-D-glutamyl-meso-2,6-diaminopimeloyl-D-alanyl-D-alanine. Undecaprenyl-diphospho-N-acetylmuramoyl-L-alanyl-D-glutamyl-meso-2,6-diaminopimeloyl-D-alanyl-D-alanine + UDP-N-acetyl-alpha-D-glucosamine <=> Undecaprenyl-diphospho-N-acetylmuramoyl-(N-acetylglucosamine)-L-alanyl-D-glutamyl-meso-2,6-diaminopimeloyl-D-alanyl-D-alanine + UDP (R05032, EC 2.4.1.227). Catalysed by UDP-N-acetylglucosamine--N-acetylmuramyl-(pentapeptide) pyrophosphoryl-undecaprenol N-acetylglucosamine transferase: EI285_06585.
* O-Succinyl-L-homoserine <=> 2-Oxobutanoate. O-Succinyl-L-homoserine + H2O <=> 2-Oxobutanoate + Succinate + Ammonia (R00999, EC 2.5.1.48). Catalysed by cystathionine gamma-synthase: EI285_06255.
* O-Succinyl-L-homoserine <=> L-Homocysteine. O-Succinyl-L-homoserine + Hydrogen sulfide <=> L-Homocysteine + Succinate (R01288, EC 2.5.1.48). Catalysed by cystathionine gamma-synthase: EI285_06255.
* 3-Hydroxyanthranilate <=> Cinnavalininate. 2 3-Hydroxyanthranilate + 4 Oxygen <=> Cinnavalininate + 2 Superoxide + 2 Hydrogen peroxide + 2 H+ (R02670, EC 1.11.1.6). Catalysed by catalase: EI285_02645.
* Nicotinate D-ribonucleotide <=> Nicotinate D-ribonucleoside. Nicotinate D-ribonucleotide + H2O <=> Nicotinate D-ribonucleoside + Orthophosphate (R03346, EC 3.1.3.5). Catalysed by 5'-nucleotidase: EI285_03800, EI285_03840; 5'/3'-nucleotidase: surE.
* NAD+ <=> NADP+. ATP + NAD+ <=> ADP + NADP+ (R00104, EC 2.7.1.23). Catalysed by NAD+ kinase: EI285_08170.
* NAD+ <=> Nicotinamide. NAD+ + Histone N6-acetyl-L-lysine + H2O <=> Nicotinamide + Histone-L-lysine + O-Acetyl-ADP-ribose + H+ (R10633, EC 2.3.1.286). Catalysed by NAD-dependent protein deacetylase/lipoamidase: EI285_03775.
* NAD+ <=> Nicotinamide. NAD+ + Protein N6-acetyl-L-lysine + H2O <=> Nicotinamide + Protein lysine + O-Acetyl-ADP-ribose + H+ (R10634, EC 2.3.1.286). Catalysed by NAD-dependent protein deacetylase/lipoamidase: EI285_03775.
* dGDP <=> dGTP. dGTP + Pyruvate <=> dGDP + Phosphoenolpyruvate (R01858, EC 2.7.1.40). Catalysed by pyruvate kinase: pyk.
* dGDP <=> dGMP. ATP + dGMP <=> ADP + dGDP (R02090, EC 2.7.4.8). Catalysed by guanylate kinase: EI285_07730.
* L-Alanine <=> D-Alanine (R00401, EC 5.1.1.1). Catalysed by alanine racemase: EI285_03225.
* Formate <=> CO2. Formate + NAD+ <=> H+ + CO2 + NADH (R00519, EC 1.17.1.9). Catalysed by formate dehydrogenase major subunit: EI285_04550, EI285_04555; formate dehydrogenase iron-sulfur subunit: EI285_04560.
* Indole <=> L-Tryptophan. L-Serine + Indole <=> L-Tryptophan + H2O (R00674, EC 4.2.1.20). Catalysed by tryptophan synthase alpha chain: trpA; tryptophan synthase beta chain: trpB.
* Pyridoxal phosphate <=> Pyridoxamine phosphate. Pyridoxamine phosphate + H2O + Oxygen <=> Pyridoxal phosphate + Ammonia + Hydrogen peroxide (R00277, EC 1.4.3.5). Catalysed by pyridoxamine 5'-phosphate oxidase: pdxH.
* O-Phospho-L-serine <=> L-Cysteine. O-Phospho-L-serine + Hydrogen sulfide <=> L-Cysteine + Orthophosphate (R07274, EC 2.5.1.47). Catalysed by cysteine synthase: cysK.
* Thiamine <=> 5-(2-Hydroxyethyl)-4-methylthiazole + 4-Amino-5-hydroxymethyl-2-methylpyrimidine. Thiamine + H2O <=> 4-Amino-5-hydroxymethyl-2-methylpyrimidine + 5-(2-Hydroxyethyl)-4-methylthiazole + H+ (R02133, EC 3.5.99.2). Catalysed by thiaminase (transcriptional activator TenA): tenA (EI285_00370).
* 4-Amino-5-aminomethyl-2-methylpyrimidine <=> 4-Amino-5-hydroxymethyl-2-methylpyrimidine. 4-Amino-5-aminomethyl-2-methylpyrimidine + H2O <=> 4-Amino-5-hydroxymethyl-2-methylpyrimidine + Ammonia (R09993, EC 3.5.99.2). Catalysed by thiaminase (transcriptional activator TenA): tenA.
* Thymine <=> Thymidine. Thymidine + Orthophosphate <=> Thymine + 2-Deoxy-D-ribose 1-phosphate (R01570, EC 2.4.2.2). Catalysed by purine/pyrimidine-nucleoside phosphorylase: EI285_03320, EI285_06860.
* dTTP <=> dTMP. dTTP + H2O <=> dTMP + Diphosphate (R11323, EC 3.6.1.-). Catalysed by nucleoside triphosphate pyrophosphatase: EI285_08825.
* Thymidine <=> dTMP. dTMP + H2O <=> Thymidine + Orthophosphate (R01569, EC 3.1.3.5). Catalysed by 5'-nucleotidase: EI285_03800, EI285_03840; 5'/3'-nucleotidase: surE.
* 7,8-Diaminononanoate <=> 8-Amino-7-(carboxyamino)nonanoate. 7,8-Diaminononanoate + CO2 <=> 8-Amino-7-(carboxyamino)nonanoate (R12933, EC 6.3.3.3). Catalysed by dethiobiotin synthetase: bioD.
* Biotin <=> Biotinyl-5'-AMP. ATP + Biotin <=> Diphosphate + Biotinyl-5'-AMP (R01074, EC 6.3.4.15). Catalysed by BirA family transcriptional regulator, biotin operon repressor / biotin---[acetyl-CoA-carboxylase] ligase: EI285_02470.
* Biotinyl-5'-AMP <=> Holo-[carboxylase]. Biotinyl-5'-AMP + Apo-[carboxylase] <=> AMP + Holo-[carboxylase] (R05145, EC 6.3.4.15). Catalysed by BirA family transcriptional regulator, biotin operon repressor / biotin---[acetyl-CoA-carboxylase] ligase: EI285_02470.
* HCO3- <=> CO2. HCO3- + H+ <=> CO2 + H2O (R10092, EC 4.2.1.1). Catalysed by carbonic anhydrase: EI285_08540; carbonic anhydrase: EI285_04290.
* Ectoine <=> 5-Hydroxyectoine. Ectoine + 2-Oxoglutarate + Oxygen <=> 5-Hydroxyectoine + Succinate + CO2 (R08050, EC 1.14.11.55). Catalysed by ectoine hydroxylase: EI285_00510.
* Reduced FMN <=> Prenylated FMNH2. Dimethylallyl phosphate + Reduced FMN <=> Prenylated FMNH2 + Orthophosphate (R11225, EC 2.5.1.129). Catalysed by flavin prenyltransferase: EI285_02990.
* Molybdoenzyme molybdenum cofactor <=> Guanylyl molybdenum cofactor. Molybdoenzyme molybdenum cofactor + GTP <=> Guanylyl molybdenum cofactor + Diphosphate (R11581, EC 2.7.7.77). Catalysed by molybdenum cofactor guanylyltransferase: mobA (EI285_00765).
* Propanoate <=> Propanoyl-CoA. ATP + Propanoate + CoA <=> AMP + Diphosphate + Propanoyl-CoA (R00925, EC 6.2.1.1). Catalysed by acetyl-CoA synthetase: EI285_07620.
* Propanoate <=> Propanoyl phosphate. ATP + Propanoate <=> ADP + Propanoyl phosphate (R01353, EC 2.7.2.1). Catalysed by acetate kinase: EI285_07865.
* myo-Inositol 4-phosphate <=> myo-Inositol. myo-Inositol 4-phosphate + H2O <=> myo-Inositol + Orthophosphate (R01186, EC 3.1.3.25). Catalysed by myo-inositol-1(or 4)-monophosphatase: EI285_02005, EI285_06795.
* Agmatine <=> N1-[(S)-3-amino-3-carboxypropyl]agmatine. N1-[(S)-3-amino-3-carboxypropyl]agmatine + NADP+ + H2O <=> Agmatine + L-Aspartate 4-semialdehyde + NADPH + H+ (R13291, EC 1.5.1.55). Catalysed by carboxyaminopropylagmatine dehydrogenase: EI285_07265.
* N1-[(S)-3-amino-3-carboxypropyl]agmatine <=> N1-(3-Aminopropyl)agmatine. N1-[(S)-3-amino-3-carboxypropyl]agmatine <=> N1-(3-Aminopropyl)agmatine + CO2 (R13284, EC 4.1.1.127). Catalysed by carboxyaminopropylagmatine decarboxylase: nspC (EI285_07260).
* 3'-Phosphoadenylyl sulfate <=> Adenylyl sulfate. 3'-Phosphoadenylyl sulfate + H2O <=> Adenylyl sulfate + Orthophosphate (R00508, EC 3.1.3.7). Catalysed by bifunctional oligoribonuclease and PAP phosphatase NrnA: EI285_01270.
* sn-Glycerol 3-phosphate <=> Glycerone phosphate. sn-Glycerol 3-phosphate + NAD+ <=> Glycerone phosphate + NADH + H+ (R00842, EC 1.1.1.94). Catalysed by glycerol-3-phosphate dehydrogenase (NAD(P)+): EI285_00130.
* sn-Glycerol 3-phosphate <=> Glycerone phosphate. sn-Glycerol 3-phosphate + NADP+ <=> Glycerone phosphate + NADPH + H+ (R00844, EC 1.1.1.94). Catalysed by glycerol-3-phosphate dehydrogenase (NAD(P)+): EI285_00130.
* sn-Glycerol 3-phosphate <=> 1-Acyl-sn-glycerol 3-phosphate. Acyl phosphate + sn-Glycerol 3-phosphate <=> 1-Acyl-sn-glycerol 3-phosphate + Orthophosphate (R12241, EC 2.3.1.275). Catalysed by acyl phosphate:glycerol-3-phosphate acyltransferase: plsY (EI285_01255).
* 1-Organyl-2-lyso-sn-glycero-3-phosphocholine <=> 1-Radyl-2-acyl-sn-glycero-3-phosphocholine. 1-Radyl-2-acyl-sn-glycero-3-phosphocholine + H2O <=> 1-Organyl-2-lyso-sn-glycero-3-phosphocholine + Carboxylate (R07387, EC 3.1.1.4). Catalysed by phospholipase A1/A2: EI285_05575.
* 1,2-Diacyl-sn-glycerol <=> Phosphatidate. ATP + 1,2-Diacyl-sn-glycerol <=> ADP + Phosphatidate (R02240, EC 2.7.1.107). Catalysed by diacylglycerol kinase (ATP): EI285_06770.
* CDP-diacylglycerol <=> Phosphatidylglycerophosphate. CDP-diacylglycerol + sn-Glycerol 3-phosphate <=> CMP + Phosphatidylglycerophosphate (R01801, EC 2.7.8.5). Catalysed by CDP-diacylglycerol---glycerol-3-phosphate 3-phosphatidyltransferase: pgsA (EI285_02715).
* Phosphatidylglycerophosphate <=> Phosphatidylglycerol. Phosphatidylglycerophosphate + H2O <=> Phosphatidylglycerol + Orthophosphate (R02029, EC 3.1.3.27). Catalysed by phosphatidylglycerophosphatase A: EI285_00540.
* D-Glucose 6-phosphate <=> D-Fructose 6-phosphate (R00771, EC 5.3.1.9). Catalysed by glucose-6-phosphate isomerase: EI285_04365.
* Cys-Gly <=> Glycine + L-Cysteine. Cys-Gly + H2O <=> L-Cysteine + Glycine (R00899, EC 3.4.11.1, 3.4.13.-). Catalysed by leucyl aminopeptidase: EI285_06225; dipeptidase D: EI285_05550.
* R-S-Cysteinylglycine <=> S-Substituted L-cysteine. R-S-Cysteinylglycine + H2O <=> S-Substituted L-cysteine + Glycine (R04951, EC 3.4.11.1, 3.4.13.-). Catalysed by leucyl aminopeptidase: EI285_06225; dipeptidase D: EI285_05550.
* Glutathione disulfide <=> Glutathione. Hydrogen peroxide + 2 Glutathione <=> Glutathione disulfide + 2 H2O (R00274, EC 1.11.1.9). Catalysed by glutathione peroxidase: EI285_04925.
* L-Fuculose 1-phosphate <=> Glycerone phosphate. L-Fuculose 1-phosphate <=> Glycerone phosphate + (S)-Lactaldehyde (R02262, EC 4.1.2.17). Catalysed by L-fuculose-phosphate aldolase: EI285_05865.
* Nitroalkane <=> Nitrite. Ethylnitronate + Oxygen + Reduced FMN <=> Acetaldehyde + Nitrite + FMN + H2O (R00025, EC 1.13.12.16). Catalysed by nitronate monooxygenase: EI285_06300.
* L-Asparagine <=> L-Aspartate. L-Asparagine + H2O <=> L-Aspartate + Ammonia (R00485, EC 3.5.1.1). Catalysed by L-asparaginase: EI285_02570.
* L-Asparagine <=> L-Aspartate. ATP + L-Aspartate + L-Glutamine + H2O <=> AMP + Diphosphate + L-Asparagine + L-Glutamate (R00578, EC 6.3.5.4). Catalysed by asparagine synthase (glutamine-hydrolysing): EI285_00175.
* ITP <=> IMP. ITP + H2O <=> IMP + Diphosphate (R00720, EC 3.6.1.66). Catalysed by XTP/dITP diphosphohydrolase: EI285_06510.
* ITP <=> IDP. ATP + IDP <=> ADP + ITP (R00722, EC 2.7.4.6). Catalysed by nucleoside-diphosphate kinase: EI285_08290.
* O-Acetyl-L-homoserine <=> L-Homocysteine. O-Acetyl-L-homoserine + Hydrogen sulfide <=> L-Homocysteine + Acetate (R01287, EC 2.5.1.49). Catalysed by O-acetylhomoserine (thiol)-lyase: EI285_09600.
* 2-Oxosuccinamate <=> Oxaloacetate. 2-Oxosuccinamate + H2O <=> Oxaloacetate + Ammonia (R00348, EC 3.5.1.3). Catalysed by omega-amidase: EI285_02665.
* Acyl-[acyl-carrier protein] <=> trans-2,3-Dehydroacyl-[acyl-carrier protein]. Acyl-[acyl-carrier protein] + NADP+ <=> trans-2,3-Dehydroacyl-[acyl-carrier protein] + NADPH + H+ (R01404, EC 1.3.1.10). Catalysed by enoyl-[acyl-carrier protein] reductase I: fabI.
* Deoxycytidine <=> dCMP. dCMP + H2O <=> Deoxycytidine + Orthophosphate (R01664, EC 3.1.3.5). Catalysed by 5'-nucleotidase: EI285_03800, EI285_03840; 5'/3'-nucleotidase: surE.
* Pyridoxal <=> Pyridoxamine. Pyridoxamine + H2O + Oxygen <=> Pyridoxal + Ammonia + Hydrogen peroxide (R01710, EC 1.4.3.5). Catalysed by pyridoxamine 5'-phosphate oxidase: pdxH.
* Pyridoxal <=> Pyridoxine. Pyridoxine + Oxygen <=> Pyridoxal + Hydrogen peroxide (R01711, EC 1.4.3.5). Catalysed by pyridoxamine 5'-phosphate oxidase: pdxH.
* (R)-S-Lactoylglutathione <=> (R)-Lactate. (R)-S-Lactoylglutathione + H2O <=> Glutathione + (R)-Lactate (R01736, EC 3.1.2.6). Catalysed by hydroxyacylglutathione hydrolase: EI285_05535, EI285_09155.
* O-Acetyl-L-homoserine <=> L-Homoserine. Acetyl-CoA + L-Homoserine <=> CoA + O-Acetyl-L-homoserine (R01776, EC 2.3.1.31). Catalysed by homoserine O-acetyltransferase/O-succinyltransferase: EI285_06120.
* O-Acetyl-L-homoserine <=> L-Homocysteine. O-Acetyl-L-homoserine + Thiosulfate + Thioredoxin + H+ <=> L-Homocysteine + Sulfite + Thioredoxin disulfide + Acetate (R02026). Catalysed by cystathionine gamma-synthase: EI285_06255; O-acetylhomoserine (thiol)-lyase: EI285_09600.
* Arachidonate <=> Phosphatidylcholine. Phosphatidylcholine + H2O <=> 1-Acyl-sn-glycero-3-phosphocholine + Arachidonate (R01317, EC 3.1.1.4). Catalysed by phospholipase A1/A2: EI285_05575.
* Nicotinamide-beta-riboside <=> Nicotinamide D-ribonucleotide. Nicotinamide D-ribonucleotide + H2O <=> Nicotinamide-beta-riboside + Orthophosphate (R02323, EC 3.1.3.5). Catalysed by 5'-nucleotidase: EI285_03800, EI285_03840; 5'/3'-nucleotidase: surE.
* Nicotinamide D-ribonucleotide <=> NAD+. ATP + Nicotinamide D-ribonucleotide <=> Diphosphate + NAD+ (R00137, EC 2.7.7.18). Catalysed by nicotinate-nucleotide adenylyltransferase: nadD.
* Nicotinamide D-ribonucleotide <=> Nicotinate D-ribonucleotide. Nicotinamide D-ribonucleotide + H2O <=> Nicotinate D-ribonucleotide + Ammonia (R02322, EC 3.5.1.42). Catalysed by nicotinamide-nucleotide amidase: EI285_07780.
* Deoxyuridine <=> dUMP. dUMP + H2O <=> Deoxyuridine + Orthophosphate (R02102, EC 3.1.3.5). Catalysed by 5'-nucleotidase: EI285_03800, EI285_03840; 5'/3'-nucleotidase: surE.
* beta-D-Fructose 6-phosphate <=> alpha-D-Glucose 6-phosphate. alpha-D-Glucose 6-phosphate <=> beta-D-Fructose 6-phosphate (R02740, EC 5.3.1.9). Catalysed by glucose-6-phosphate isomerase: EI285_04365.
* 3-Oxoacyl-[acyl-carrier protein] <=> (3R)-3-Hydroxyacyl-[acyl-carrier protein]. (3R)-3-Hydroxyacyl-[acyl-carrier protein] + NADP+ <=> 3-Oxoacyl-[acyl-carrier protein] + NADPH + H+ (R02767, EC 1.1.1.100). Catalysed by 3-oxoacyl-[acyl-carrier protein] reductase: fabG.
* (3R)-3-Hydroxyacyl-[acyl-carrier protein] <=> trans-2,3-Dehydroacyl-[acyl-carrier protein]. (3R)-3-Hydroxyacyl-[acyl-carrier protein] <=> trans-2,3-Dehydroacyl-[acyl-carrier protein] + H2O (R10208, EC 4.2.1.59). Catalysed by 3-hydroxyacyl-[acyl-carrier-protein] dehydratase: fabZ.
* UDP-N-acetylmuramoyl-L-alanine <=> UDP-N-acetylmuramoyl-L-alanyl-D-glutamate. ATP + UDP-N-acetylmuramoyl-L-alanine + D-Glutamate <=> ADP + Orthophosphate + UDP-N-acetylmuramoyl-L-alanyl-D-glutamate (R02783, EC 6.3.2.9). Catalysed by UDP-N-acetylmuramoylalanine--D-glutamate ligase: EI285_02255.
* UDP-N-acetylmuramoyl-L-alanyl-gamma-D-glutamyl-L-lysine <=> UDPMurNAc(oyl-L-Ala-D-gamma-Glu-L-Lys-D-Ala-D-Ala). ATP + UDP-N-acetylmuramoyl-L-alanyl-gamma-D-glutamyl-L-lysine + D-Alanyl-D-alanine <=> ADP + Orthophosphate + UDPMurNAc(oyl-L-Ala-D-gamma-Glu-L-Lys-D-Ala-D-Ala) (R04573, EC 6.3.2.10). Catalysed by UDP-N-acetylmuramoyl-tripeptide--D-alanyl-D-alanine ligase: EI285_06820.
* UDPMurNAc(oyl-L-Ala-D-gamma-Glu-L-Lys-D-Ala-D-Ala) <=> MurAc(oyl-L-Ala-D-gamma-Glu-L-Lys-D-Ala-D-Ala)-diphospho-undecaprenol. UDPMurNAc(oyl-L-Ala-D-gamma-Glu-L-Lys-D-Ala-D-Ala) + di-trans,poly-cis-Undecaprenyl phosphate <=> UMP + MurAc(oyl-L-Ala-D-gamma-Glu-L-Lys-D-Ala-D-Ala)-diphospho-undecaprenol (R05629, EC 2.7.8.13). Catalysed by phospho-N-acetylmuramoyl-pentapeptide-transferase: EI285_02250.
* MurAc(oyl-L-Ala-D-gamma-Glu-L-Lys-D-Ala-D-Ala)-diphospho-undecaprenol <=> Undecaprenyl-diphospho-N-acetylmuramoyl-(N-acetylglucosamine)-L-alanyl-gamma-D-glutamyl-L-lysyl-D-alanyl-D-alanine. MurAc(oyl-L-Ala-D-gamma-Glu-L-Lys-D-Ala-D-Ala)-diphospho-undecaprenol + UDP-N-acetyl-alpha-D-glucosamine <=> Undecaprenyl-diphospho-N-acetylmuramoyl-(N-acetylglucosamine)-L-alanyl-gamma-D-glutamyl-L-lysyl-D-alanyl-D-alanine + UDP (R05662, EC 2.4.1.227). Catalysed by UDP-N-acetylglucosamine--N-acetylmuramyl-(pentapeptide) pyrophosphoryl-undecaprenol N-acetylglucosamine transferase: EI285_06585.
* XTP <=> Xanthosine 5'-phosphate. XTP + H2O <=> Xanthosine 5'-phosphate + Diphosphate (R02720, EC 3.6.1.66). Catalysed by XTP/dITP diphosphohydrolase: EI285_06510.
* Pantetheine <=> Pantetheine 4'-phosphate. ATP + Pantetheine <=> ADP + Pantetheine 4'-phosphate (R02971, EC 2.7.1.33). Catalysed by type III pantothenate kinase: EI285_08445.
* UDP-N-acetylmuramoyl-L-alanine <=> UDP-N-acetylmuramate. ATP + UDP-N-acetylmuramate + L-Alanine <=> ADP + Orthophosphate + UDP-N-acetylmuramoyl-L-alanine (R03193, EC 6.3.2.8). Catalysed by UDP-N-acetylmuramate--alanine ligase: EI285_01145.
* O-Acetyl-L-homoserine <=> L-Cystathionine. O-Acetyl-L-homoserine + L-Cysteine <=> L-Cystathionine + Acetate (R03217, EC 2.5.1.48). Catalysed by cystathionine gamma-synthase: EI285_06255.
* 2',3'-Cyclic AMP <=> 3'-AMP. 2',3'-Cyclic AMP + H2O <=> 3'-AMP (R03537, EC 3.1.4.16). Catalysed by 2',3'-cyclic-nucleotide 2'-phosphodiesterase: EI285_01930.
* 3'-AMP <=> Adenosine. 3'-AMP + H2O <=> Adenosine + Orthophosphate (R01562, EC 3.1.3.6). Catalysed by 5'/3'-nucleotidase: surE.
* 2',3'-Cyclic UMP <=> 3'-UMP. 2',3'-Cyclic UMP + H2O <=> 3'-UMP (R03538, EC 3.1.4.16). Catalysed by 2',3'-cyclic-nucleotide 2'-phosphodiesterase: EI285_01930.
* 3'-UMP <=> Uridine. 3'-UMP + H2O <=> Uridine + Orthophosphate (R01877, EC 3.1.3.6). Catalysed by 5'/3'-nucleotidase: surE.
* Carbamate <=> Carbamoyl phosphate. ATP + Carbamate <=> ADP + Carbamoyl phosphate (R01395, EC 6.3.5.5). Catalysed by carbamoyl-phosphate synthase large subunit: EI285_06110; carbamoyl-phosphate synthase small subunit: EI285_00550.
* D-Allose 6-phosphate <=> D-Allulose 6-phosphate (R09030, EC 5.3.1.6). Catalysed by ribose 5-phosphate isomerase B: rpiB.
* L-Selenocysteine <=> L-Alanine + Hydrogen selenide. L-Selenocysteine + Reduced acceptor <=> Hydrogen selenide + L-Alanine + Acceptor (R03599, EC 4.4.1.16). Catalysed by cysteine desulfurase / selenocysteine lyase: EI285_06430.
* Hydrogen selenide <=> Selenophosphoric acid. ATP + Hydrogen selenide + H2O <=> AMP + Selenophosphoric acid + Orthophosphate (R03595, EC 2.7.9.3). Catalysed by selenide, water dikinase: selD (EI285_04495).
* Selenophosphoric acid <=> L-Selenocysteinyl-tRNA(Sec). L-Seryl-tRNA(Sec) + Selenophosphoric acid <=> L-Selenocysteinyl-tRNA(Sec) + Orthophosphate (R08219, EC 2.9.1.1). Catalysed by L-seryl-tRNA(Ser) seleniumtransferase: EI285_04455.
* Linoleate <=> Phosphatidylcholine. Phosphatidylcholine + H2O <=> 1-Acyl-sn-glycero-3-phosphocholine + Linoleate (R07064, EC 3.1.1.4). Catalysed by phospholipase A1/A2: EI285_05575.
* Glutaminyl-tRNA <=> L-Glutamyl-tRNA(Gln). Glutaminyl-tRNA + L-Glutamate + Orthophosphate + ADP <=> L-Glutamyl-tRNA(Gln) + L-Glutamine + ATP + H2O (R03905, EC 6.3.5.7). Catalysed by aspartyl-tRNA(Asn)/glutamyl-tRNA(Gln) amidotransferase subunit A: gatA (EI285_03390); aspartyl-tRNA(Asn)/glutamyl-tRNA(Gln) amidotransferase subunit B: gatB (EI285_00135); aspartyl-tRNA(Asn)/glutamyl-tRNA(Gln) amidotransferase subunit C: gatC (EI285_01130).
* 2',3'-Cyclic CMP <=> 3'-CMP. 2',3'-Cyclic CMP + H2O <=> 3'-CMP (R03929, EC 3.1.4.16). Catalysed by 2',3'-cyclic-nucleotide 2'-phosphodiesterase: EI285_01930.
* 3'-CMP <=> Cytidine. 3'-CMP + H2O <=> Cytidine + Orthophosphate (R02370, EC 3.1.3.6). Catalysed by 5'/3'-nucleotidase: surE.
* L-Selenocysteine <=> L-Selenocystathionine. O-Phosphorylhomoserine + L-Selenocysteine <=> L-Selenocystathionine + Orthophosphate (R04944, EC 2.5.1.48). Catalysed by cystathionine gamma-synthase: EI285_06255.
* L-Selenocystathionine <=> Selenohomocysteine. L-Selenocystathionine + H2O <=> Selenohomocysteine + Ammonia + Pyruvate (R04941, EC 4.4.1.13). Catalysed by cysteine-S-conjugate beta-lyase: EI285_06250; cysteine-S-conjugate beta-lyase: EI285_03215.
* Selenohomocysteine <=> L-Selenomethionine. Selenohomocysteine + 5-Methyltetrahydropteroyltri-L-glutamate <=> L-Selenomethionine + Tetrahydropteroyltri-L-glutamate (R09365, EC 2.1.1.13, 2.1.1.14). Catalysed by 5-methyltetrahydrofolate--homocysteine methyltransferase: metH; 5-methyltetrahydropteroyltriglutamate--homocysteine methyltransferase: EI285_01455.
* L-Selenomethionine <=> Selenomethionyl-tRNA(Met). ATP + L-Selenomethionine + tRNA(Met) <=> AMP + Diphosphate + Selenomethionyl-tRNA(Met) (R04773, EC 6.1.1.10). Catalysed by methionyl-tRNA synthetase: metG (EI285_04865).
* L-Selenocysteine <=> L-Selenocystathionine. O-Succinyl-L-homoserine + L-Selenocysteine <=> L-Selenocystathionine + Succinate (R04946, EC 2.5.1.48). Catalysed by cystathionine gamma-synthase: EI285_06255.
* 2',3'-Cyclic GMP <=> Guanosine 3'-phosphate. 2',3'-Cyclic GMP + H2O <=> Guanosine 3'-phosphate (R05135, EC 3.1.4.16). Catalysed by 2',3'-cyclic-nucleotide 2'-phosphodiesterase: EI285_01930.
* Guanosine 3'-phosphate <=> Guanosine. Guanosine 3'-phosphate + H2O <=> Guanosine + Orthophosphate (R02148, EC 3.1.3.6). Catalysed by 5'/3'-nucleotidase: surE.
* 1-(1-Alkenyl)-sn-glycero-3-phosphoethanolamine <=> O-1-Alk-1-enyl-2-acyl-sn-glycero-3-phosphoethanolamine. O-1-Alk-1-enyl-2-acyl-sn-glycero-3-phosphoethanolamine + H2O <=> 1-(1-Alkenyl)-sn-glycero-3-phosphoethanolamine + Carboxylate (R07379, EC 3.1.1.4). Catalysed by phospholipase A1/A2: EI285_05575.
* (S)-2-Aminobutanoate <=> 2-Oxobutanoate. (S)-2-Aminobutanoate + 2-Oxoglutarate <=> 2-Oxobutanoate + L-Glutamate (R10991, EC 2.6.1.42). Catalysed by branched-chain amino acid aminotransferase: EI285_00465.
* H. pylori KDO2-lipid IVA <=> Stearoyl-KDO2-lipid IVA. Octadecanoyl-[acyl-carrier protein] + H. pylori KDO2-lipid IVA <=> Stearoyl-KDO2-lipid IVA + Acyl-carrier protein (R12193, EC 2.3.1.-). Catalysed by Kdo2-lipid IVA lauroyltransferase/acyltransferase: EI285_06775.
* Acyl-[acyl-carrier protein] <=> Acyl phosphate. Acyl-[acyl-carrier protein] + Orthophosphate <=> Acyl phosphate + Acyl-carrier protein (R12240, EC 2.3.1.274). Catalysed by phosphate acyltransferase: plsX (EI285_08305).
* Acyl-[acyl-carrier protein] + Malonyl-[acyl-carrier protein] <=> 3-Oxoacyl-[acyl-carrier protein] + CO2 + Acyl-carrier protein (R02768, EC 2.3.1.179). Catalysed by 3-oxoacyl-[acyl-carrier-protein] synthase II: EI285_01370.

Other genes on the map
* ccoN (EI285_01185): cytochrome-c oxidase, cbb3-type subunit I [K00404; EC 7.1.1.9]
* ccoO (EI285_01190): cytochrome-c oxidase, cbb3-type subunit II [K00405]
* EI285_01200: c-type cytochrome [K00406]
* EI285_01195: CcoQ/FixQ family Cbb3-type cytochrome c oxidase assembly chaperone [K00407]
* EI285_01425: twin-arginine translocation signal domain-containing protein [K00411; EC 7.1.1.8]
* EI285_01420: cytochrome bc complex cytochrome b subunit [K00412]
* EI285_01415: cytochrome c1 [K00413]
* EI285_01445: F0F1 ATP synthase subunit A [K02108]
* EI285_02485: F0F1 ATP synthase subunit B' [K02109]
* EI285_02490: F0F1 ATP synthase subunit B [K02109]
* EI285_04405: F0F1 ATP synthase subunit C [K02110]
* atpA (EI285_02500): F0F1 ATP synthase subunit alpha [K02111; EC 7.1.2.2, 7.2.2.1]
* atpD (EI285_02510): F0F1 ATP synthase subunit beta [K02112; EC 7.1.2.2, 7.2.2.1]
* EI285_02495: F0F1 ATP synthase subunit delta [K02113]
* EI285_02515: F0F1 ATP synthase subunit epsilon [K02114]
* EI285_02505: F0F1 ATP synthase subunit gamma [K02115]
* waaC (EI285_06780): lipopolysaccharide heptosyltransferase I [K02841; EC 2.4.99.23]
* EI285_06710: glycosyltransferase family 9 protein [K02843; EC 2.4.99.24]
* EI285_06595: penicillin-binding protein 2 [K03587; EC 3.4.16.4]
* EI285_02235: PBP1A family penicillin-binding protein [K05366; EC 2.4.99.28, 3.4.16.4]
* mrdA (EI285_03265): penicillin-binding protein 2 [K05515; EC 3.4.16.4]
* EI285_05840: cytochrome C [K08738]

This pathway is Metabolic pathways - Aliarcobacter skirrowii.
KEGG pathway ask01100

Modules complete in this genome
* Lysine biosynthesis, DAP dehydrogenase pathway, aspartate => lysine (M00526)
* Valine/isoleucine biosynthesis, pyruvate => valine / 2-oxobutanoate => isoleucine (M00019)
* Cysteine biosynthesis, serine => cysteine (M00021)
* Shikimate pathway, phosphoenolpyruvate + erythrose-4P => chorismate (M00022)
* Tryptophan biosynthesis, chorismate => tryptophan (M00023)
* Histidine biosynthesis, PRPP => histidine (M00026)
* Ornithine biosynthesis, glutamate => ornithine (M00028)
* Adenine ribonucleotide biosynthesis, IMP => ADP,ATP (M00049)
* Guanine ribonucleotide biosynthesis, IMP => GDP,GTP (M00050)
* Pyrimidine ribonucleotide biosynthesis, UMP => UDP/UTP,CDP/CTP (M00052)
* Cytochrome c oxidase, cbb3-type (M00156)
* Ectoine biosynthesis, aspartate => ectoine (M00033)
* Deoxyribonucleotide biosynthesis, ADP/GDP/CDP/UDP => dATP/dGTP/dCTP/dUTP (M00053)
* CMP-KDO biosynthesis, ribulose-5P => CMP-KDO (M00063)
* ADP-LDmanHep biosynthesis, sedoheptulose-7P => ADP-LDmanHep (M00064)
* NADH:quinone oxidoreductase, prokaryotes (M00144)
* Citrate cycle, first carbon oxidation, oxaloacetate => 2-oxoglutarate (M00010)
* Glycolysis, core module involving three-carbon compounds (M00002)
* Gluconeogenesis, oxaloacetate => fructose-6P (M00003)
* PRPP biosynthesis, ribose-5P => PRPP (M00005)
* NAD biosynthesis, aspartate => quinolinate => NAD (M00115)
* Pentose phosphate pathway, non-oxidative phase, fructose-6P => ribose-5P (M00007)
* Proline biosynthesis, glutamate => proline (M00015)
* Methionine biosynthesis, aspartate => homoserine => methionine (M00017)
* Threonine biosynthesis, aspartate => homoserine => threonine (M00018)
* Coenzyme A biosynthesis, pantothenate => CoA (M00120)
* Heme biosynthesis, plants and bacteria, glutamate => heme (M00121)
* Biotin biosynthesis, pimeloyl-ACP/CoA => biotin (M00123)
* Cytochrome bc1 complex respiratory unit (M00151)
* Sulfur oxidation, SOX system, thiosulfate => sulfate (M00595)
* Isoleucine biosynthesis, threonine => 2-oxobutanoate => isoleucine (M00570)
* F-type ATPase, prokaryotes and chloroplasts (M00157)
* Phosphate acetyltransferase-acetate kinase pathway, acetyl-CoA => acetate (M00579)
* Leucine biosynthesis, 2-oxoisovalerate => 2-oxoisocaproate (M00432)
* Fatty acid biosynthesis, initiation (M00082)
* Fatty acid biosynthesis, elongation (M00083)
* Pyruvate oxidation, pyruvate => acetyl-CoA (M00307)
* Phosphatidylethanolamine (PE) biosynthesis, PA => PS => PE (M00093)
* Arginine biosynthesis, ornithine => arginine (M00844)
* dTDP-L-Rha biosynthesis, Glc-1P => dTDP-L-Rha (M00793)
* Molybdenum cofactor biosynthesis, GTP => molybdenum cofactor (M00880)
* Menaquinone biosynthesis, modified futalosine pathway (M00931)
* UDP-GlcNAc biosynthesis, prokaryotes, Fru-6P => UDP-GlcNAc (M00909)
* Thiamine salvage pathway, HMP/HET => TMP (M00899)
* UDP-MurNAc biosynthesis, Fru-6P => UDP-MurNAc (M00995)
* GDP-L-Fuc biosynthesis, GDP-Man => GDP-L-Fuc (M01016)
* PreQ1 biosynthesis, GTP => 7-Aminomethyl-7-deazaguanine (M00988)
* Sulfide oxidation, sulfide => sulfur (M00985)

Related pathways
* Glycolysis / Gluconeogenesis; Citrate cycle (TCA cycle); Pentose phosphate pathway; Pentose and glucuronate interconversions; Fructose and mannose metabolism; Galactose metabolism; Fatty acid biosynthesis; Secondary bile acid biosynthesis; Ubiquinone and other terpenoid-quinone biosynthesis; Oxidative phosphorylation; Arginine biosynthesis; Purine metabolism; Pyrimidine metabolism; Alanine, aspartate and glutamate metabolism; Glycine, serine and threonine metabolism; Monobactam biosynthesis; Cysteine and methionine metabolism; Valine, leucine and isoleucine degradation; Valine, leucine and isoleucine biosynthesis; Lysine biosynthesis; Arginine and proline metabolism; Carbapenem biosynthesis; Histidine metabolism; Tyrosine metabolism; Phenylalanine metabolism; Benzoate degradation; Tryptophan metabolism; Phenylalanine, tyrosine and tryptophan biosynthesis; Novobiocin biosynthesis; beta-Alanine metabolism; Taurine and hypotaurine metabolism; Selenocompound metabolism; Cyanoamino acid metabolism; D-Amino acid metabolism; Glutathione metabolism; Starch and sucrose metabolism; Amino sugar and nucleotide sugar metabolism; Streptomycin biosynthesis; Polyketide sugar unit biosynthesis; Acarbose and validamycin biosynthesis; Lipopolysaccharide biosynthesis; O-Antigen nucleotide sugar biosynthesis; Exopolysaccharide biosynthesis; Peptidoglycan biosynthesis; Teichoic acid biosynthesis; Glycerolipid metabolism; Inositol phosphate metabolism; Glycerophospholipid metabolism; Ether lipid metabolism; alpha-Linolenic acid metabolism; Pyruvate metabolism; Dioxin degradation; Xylene degradation; Glyoxylate and dicarboxylate metabolism; Propanoate metabolism; Butanoate metabolism; C5-Branched dibasic acid metabolism; One carbon pool by folate; Methane metabolism; Carbon fixation by Calvin cycle; Other carbon fixation pathways; Thiamine metabolism; Riboflavin metabolism; Vitamin B6 metabolism; Nicotinate and nicotinamide metabolism; Pantothenate and CoA biosynthesis; Biotin metabolism; Lipoic acid metabolism; Folate biosynthesis; Porphyrin metabolism; Terpenoid backbone biosynthesis; Nitrogen metabolism; Sulfur metabolism; Biosynthesis of various plant secondary metabolites
